One subsystem of Lactobacillus plantarum strain CRL 1506 (Tjmoutinho/Lactobacillus), a genome-scale metabolic model of Lactiplantibacillus plantarum: 3 reactions and 6 genes.
The model file names no subsystems; reactions are grouped by the subsystem or pathway that their identifiers have in BiGG, VMH, KEGG or MetaCyc, so a group may be only a fragment of its pathway.

1. ATP:acetate phosphotransferase, EC 2.7.2.1, 2.7.2.15
   ATP + Acetate <-> ADP + Acetylphosphate  (cytosol)
   Genes: 1590_._167_._peg_._1500 or 1590_._167_._peg_._1823 or 1590_._167_._peg_._992

2. acetyl-CoA:phosphate acetyltransferase, EC 2.3.1.8
   Phosphate + Acetyl-CoA <-> CoA + Acetylphosphate  (cytosol)
   Genes: 1590_._167_._peg_._1318

3. L-arginine:taurine amidinotransferase, EC 2.1.4.1
   L-Arginine + Taurine <-> Ornithine + Taurocyamine  (cytosol)
   Genes: 1590_._167_._peg_._1904 or 1590_._167_._peg_._2449

Subsystem: Taurine and hypotaurine metabolism